One subsystem of Path2Models BMID000000141437, a genome-scale metabolic model of Arcobacter butzleri ED-1: 10 reactions and 12 genes.
The model assigns no subsystems; reactions are grouped by the KEGG pathway of their KEGG reaction, so a group may be only a fragment of its pathway. Arrows are two-way because the pipeline did not curate directions.

reaction | equation | compartment | EC | gene rule | PMID
Hydrogen selenide:NADP+ oxidoreductase | 2 H(+) + 3 H2O + 3 NADP(+) + hydrogen selenide ⇌ 5 H(+) + selenous acid + 3 NADPH | intracellular | 1.8.1.2, 1.8.1.9 | ABED_0004 or ABED_1896 | -
ATP:selenide, water phosphotransferase | H2O + ATP + hydrogen selenide ⇌ H(+) + selenophosphate + AMP + phosphate | intracellular | 2.7.9.3 | ABED_1411 | -
selenophosphate:L-seryl-tRNASec selenium transferase | H(+) + phosphate + L-selenocysteinyl-tRNA(Sec) ⇌ selenophosphate + L-seryl-tRNA(Sec) | intracellular | 2.9.1.1 | ABED_1421 | -
L-selenocysteine selenide-lyase (L-alanine-forming) | H(+) + L-alanine zwitterion + an oxidized electron acceptor + hydrogen selenide ⇌ AH2 + L-selenocysteine zwitterion | intracellular | 4.4.1.16 | ABED_0564 | -
ATP:selenate adenylyltransferase | 2 H(+) + selenic acid + ATP ⇌ 2 H(+) + diphosphate(3-) + adenosine 5'-phosphoselenate | intracellular | 2.7.7.4 | ABED_1969 or ABED_1970 | -
Selenomethionine:tRNAMet ligase (AMP-forming) | diphosphate(3-) + AMP + Sem-tRNA(Met) ⇌ L-selenomethionine + ATP + tRNA(Met) | intracellular | 6.1.1.10 | ABED_1143 | -
5-methyltetrahydropteroyltri-L-glutamate:L-selenohomocysteine Se-methyltransferase | 5 H(+) + L-selenomethionine + tetrahydropteroyltri-L-glutamate(4-) ⇌ 5 H(+) + selenohomocysteine + 5-methyltetrahydropteroyltri-L-glutamate(4-) | intracellular | 2.1.1.13, 2.1.1.14 | ABED_0109 or ABED_1835 | -
Selenocystathionine L-homocysteine-lyase (deaminating) | 2 H(+) + NH4(+) + pyruvate + selenohomocysteine ⇌ 2 H(+) + L-selenocystathionine + H2O | intracellular | 4.4.1.8 | ABED_0299 or ABED_1564 | -
Se-methyl-L-selenocysteine methaneselenol-lyase (deaminating; pyruvate-forming) | H2O + Se-methyl-L-selenocysteine zwitterion ⇌ NH4(+) + pyruvate + methylselenol | intracellular | 4.4.1.16 | ABED_0564 | -
methaneselenol:NADP+ oxidoreductase | 2 H2O + 2 NADP(+) + methylselenol ⇌ 2 H(+) + Methylselenic acid + 2 NADPH | intracellular | 1.8.1.9 | ABED_0004 or ABED_1896 | -

Genes: ABED_0004, ABED_1896, ABED_1411, ABED_1143, ABED_0564, ABED_1969, ABED_1970, ABED_1421, ABED_0299, ABED_1564, ABED_0109, ABED_1835

Subsystem: Selenocompound metabolism